# Cardiolipin Biosynthesis CL(12:0/12:0/13:0/i-24:0) (SMP0188985)

Organism: Homo sapiens
Category: Metabolite Pathway / Metabolic

## Reactions among these elements
1. Dihydroxyacetone phosphate + NADH => Glycerol 3-phosphate + NAD; catalysed by Glycerol-3-phosphate dehydrogenase [NAD(+)], cytoplasmic (GPD1)
2. Lauroyl-CoA + Glycerol 3-phosphate => Coenzyme A + LysoPA(12:0/0:0); catalysed by Glycerol-3-phosphate acyltransferase (GPAM), glycerol-3-phosphate acyltransferase
3. LysoPA(12:0/0:0) + Lauroyl-CoA => Coenzyme A + PA(12:0/12:0); catalysed by 1-Acyl-sn-glycerol-3-phosphate acyltransferase epsilon

## Proteins
Glycerol-3-phosphate dehydrogenase [NAD(+)], cytoplasmic (GPD1, P21695); 1-Acyl-sn-glycerol-3-phosphate acyltransferase epsilon (AGPAT5, Q9NUQ2); Phosphatidate cytidylyltransferase 2 (CDS2, O95674); CDP-diacylglycerol--glycerol-3-phosphate 3-phosphatidyltransferase, mitochondrial (PGS1, Q32NB8); Phosphatidylglycerophosphatase and protein-tyrosine phosphatase 1 (PTPMT1, Q8WUK0); Cardiolipin synthase (CRLS1, Q9UJA2); Glycerol-3-phosphate acyltransferase

## Genes in the diagram
GPAM

## Metabolites
CDP-DG(12:0/12:0); Coenzyme A; Cytidine monophosphate; Cytidine triphosphate; Dihydroxyacetone phosphate; Glycerol 3-phosphate; Hydrogen Ion; Lauroyl-CoA; LysoPA(12:0/0:0); NAD; NADH; PA(12:0/12:0); PG(16:0/16:0); PGP(12:0/12:0); Phosphate; Pyrophosphate; Water

## Description
Cardiolipin (CL) is an important component of the inner mitochondrial membrane where it constitutes about 20% of the total lipid composition. It is essential for the optimal function of numerous enzymes that are involved in mitochondrial energy metabolism (Wikipedia). Cardiolipin biosynthesis occurs mainly in the mitochondria, but there also exists an alternative synthesis route for CDP-diacylglycerol that takes place in the endoplasmic reticulum. This second route may supplement this pathway. All membrane-localized enzymes are coloured dark green in the image. First, dihydroxyacetone phosphate (or glycerone phosphate) from glycolysis is used by the cytosolic enzyme glycerol-3-phosphate dehydrogenase [NAD(+)] to synthesize sn-glycerol 3-phosphate. Second, the mitochondrial outer membrane enzyme glycerol-3-phosphate acyltransferase esterifies an acyl-group to the sn-1 position of sn-glycerol 3-phosphate to form 1-acyl-sn-glycerol 3-phosphate (lysophosphatidic acid or LPA). Third, the enzyme 1-acyl-sn-glycerol-3-phosphate acyltransferase converts LPA into phosphatidic acid (PA or 1,2-diacyl-sn-glycerol 3-phosphate) by esterifying an acyl-group to the sn-2 position of the glycerol backbone. PA is then transferred to the inner mitochondrial membrane to continue cardiolipin synthesis. Fourth, magnesium-dependent phosphatidate cytidylyltransferase catalyzes the conversion of PA into CDP-diacylglycerol. Fifth, CDP-diacylglycerol--glycerol-3-phosphate 3-phosphatidyltransferase synthesizes phosphatidylglycerophosphate (PGP). Sixth, phosphatidylglycerophosphatase and protein-tyrosine phosphatase dephosphorylates PGP to form phosphatidylglycerol (PG). Last, cardiolipin synthase catalyzes the synthesis of cardiolipin by transferring a phosphatidyl group from a second CDP-diacylglycerol to PG. It requires a divalent metal cation cofactor.

## References
PMID 16678169, PMID 21173190, PMID 22409430, PMID 18238778, PMID 16460752, PMID 24549054, PMID 7772607, PMID 14702039, PMID 17974005